Organism: Rattus norvegicus
Category: Metabolic

Description
A triglyceride (TG, triacylglycerol, TAG, or triacylglyceride) is an ester derived from glycerol and three fatty acids. Triglycerides are the main constituents of body fat in humans and other animals, as well as vegetable fat. They are also present in the blood to enable the bidirectional transference of adipose fat and blood glucose from the liver, and are a major component of human skin oils (Wikipedia). De novo biosynthesis of triglycerides is also known as the phosphatidic acid pathway, and it is mainly associated with the liver and adipose tissue. All membrane-localized enzymes are coloured dark green in the image. First, dihydroxyacetone phosphate (or glycerone phosphate) from glycolysis is used by the cytosolic enzyme glycerol-3-phosphate dehydrogenase [NAD(+)] to synthesize sn-glycerol 3-phosphate. Second, the mitochondrial outer membrane enzyme glycerol-3-phosphate acyltransferase esterifies an acyl-group to the sn-1 position of sn-glycerol 3-phosphate to form 1-acyl-sn-glycerol 3-phosphate (lysophosphatidic acid or LPA). The next three steps are localized to the endoplasmic reticulum membrane. The enzyme 1-acyl-sn-glycerol-3-phosphate acyltransferase converts LPA into phosphatidic acid (1,2-diacyl-sn-glycerol 3-phosphate) by esterifying an acyl-group to the sn-2 position of the glycerol backbone. Next, magnesium-dependent phosphatidate phosphatase catalyzes the conversion of phosphatidic acid into diacylglycerol. Last, the enzyme diacylglycerol O-acyltransferase synthesizes triacylglycerol from diacylglycerol and a fatty acyl-CoA.

Reactions
1. NADH + Dihydroxyacetone phosphate + Hydrogen Ion => NAD + Glycerol 3-phosphate; catalysed by Glycerol-3-phosphate dehydrogenase [NAD(+)], cytoplasmic (Gpd1l)
2. Anteisopentacosanoyl-CoA + Glycerol 3-phosphate => Coenzyme A + LPA(a-25:0/0:0); catalysed by Glycerol-3-phosphate acyltransferase 2, mitochondrial (Gpat2)
3. Transport: LPA(a-25:0/0:0) [Mitochondrial Outer Membrane] => LPA(a-25:0/0:0) [Endoplasmic Reticulum Membrane]
4. LPA(a-25:0/0:0) + Anteisopentacosanoyl-CoA => Coenzyme A + PA(a-25:0/a-25:0); catalysed by 1-acylglycerol-3-phosphate O-acyltransferase 1
5. Water + PA(a-25:0/a-25:0) => DG(a-25:0/a-25:0/0:0) + Phosphate; catalysed by Lipin 2
6. DG(a-25:0/a-25:0/0:0) + Isoheptadecanoyl-CoA => Coenzyme A + TG(a-25:0/a-25:0/i-17:0); catalysed by Diacylglycerol O-acyltransferase (Dgat1)

Linked pathways
Glycolysis via Dihydroxyacetone phosphate

Proteins
Glycerol-3-phosphate dehydrogenase [NAD(+)] (Gpd1l, D3ZAP9); Glycerol-3-phosphate acyltransferase 2, mitochondrial (Gpat2, D3ZI76); 1-acylglycerol-3-phosphate O-acyltransferase 1; Lipin 2; Diacylglycerol O-acyltransferase 1 (Dgat1, Q9ERM3)

Metabolites
Anteisopentacosanoyl-CoA; Coenzyme A; DG(a-25:0/a-25:0/0:0); Dihydroxyacetone phosphate; Glycerol 3-phosphate; Hydrogen Ion; Isoheptadecanoyl-CoA; LPA(a-25:0/0:0); NAD; NADH; PA(a-25:0/a-25:0); Phosphate; TG(a-25:0/a-25:0/i-17:0); Water

Pathway: De Novo Triacylglycerol Biosynthesis TG(a-25:0/a-25:0/i-17:0) (SMP0107152, PW108193)